EMBL GEMs Pseudomonas nitroreducens NBRC 12694: NAD Metabolism
Organism: Pseudomonas nitroreducens NBRC 12694
4 reactions and 2 genes.
The model file names no subsystems; reactions are grouped by the subsystem or pathway that their identifiers have in BiGG, VMH, KEGG or MetaCyc, so a group may be only a fragment of its pathway.

1. Nicotinate-mononucleotide adenylyltransferase (NADS2), EC 6.3.5.1
   ATP + Deamino-NAD+ + L-Glutamine + H2O -> AMP + L-Glutamate + H+ + NAD+ + Diphosphate  (cytosol)
   Genes: WP_024765999.1

2. Nicotinamide ribonucleotide phosphohydrolase (NMNHYD), EC 3.1.3.5
   H2O + NMN -> Phosphate + N Ribosylnicotinamide C11H15N2O5  (cytosol)
   Genes: GJV37_RS08495

3. Nicotinate D-ribonucleotide synthase (ATP) (NICRNS), EC 2.7.1.173
   ATP + Nicotinate D-ribonucleoside -> ADP + H+ + Nicotinate D-ribonucleotide  (cytosol)
   Genes: GJV37_RS08495

4. 5'-nucleotidase (NT5C), EC 3.1.3.5
   H2O + Nicotinate D-ribonucleotide -> Phosphate + Nicotinate D-ribonucleoside  (cytosol)

Genes: WP_024765999.1, GJV37_RS08495